Tyrosine metabolism in Gea obscuriglobus UQM 2246
Subsystem of AGORA2 Gea obscuriglobus UQM 2246, a genome-scale metabolic model of Gea obscuriglobus UQM 2246, version 2.01. It holds 5 reactions and 10 genes.
Reactions are grouped by the subsystem they have in other AGORA2 strains.

1. 5 carboxymethyl 2 hydroxymuconate delta isomerase, EC 5.3.3.10
   5-Carboxymethyl-2-hydroxymuconate ⇌ 5-Carboxy-2-oxohept-3-enedioate  (cytoplasm)
   Genes: GEMOB_RS24040
   MetaNetX MNXR81415

2. prephenate dehydrogenase, EC 1.3.1.12
   Nicotinamide adenine dinucleotide + Prephenate → 3-(4-hydroxyphenyl)pyruvate + Carbon dioxide + Nicotinamide adenine dinucleotide - reduced  (cytoplasm)
   Genes: GEMOB_RS46740
   MetaNetX MNXR4402

3. 4-Hydroxyphenylpyruvate:Oxygen Oxidoreductase, EC 1.13.11.27
   3-(4-hydroxyphenyl)pyruvate + O2 → Carbon dioxide + homogentisate  (cytoplasm)
   Genes: GEMOB_RS20085
   Rhea 16192; KEGG R02521; MetaNetX MNXR94843

4. Tyrosine Transaminase, EC 2.6.1.1, 2.6.1.5, 2.6.1.57, 2.6.1.9
   2-Oxoglutarate + L-tyrosine ⇌ 3-(4-hydroxyphenyl)pyruvate + L-glutamate  (cytoplasm)
   Genes: GEMOB_RS30310 or GEMOB_RS24845 or GEMOB_RS09400 or GEMOB_RS55025 or GEMOB_RS28640 or GEMOB_RS13200 or (unknown gene and GEMOB_RS32440)
   KEGG R00734; MetaNetX MNXR105000

5. PrephenateNADP+ oxidoreductase(decarboxylating), EC 1.3.1.13
   Nicotinamide adenine dinucleotide phosphate + Prephenate → 3-(4-hydroxyphenyl)pyruvate + Carbon dioxide + Nicotinamide adenine dinucleotide phosphate - reduced  (cytoplasm)
   Genes: GEMOB_RS46740
   MetaNetX MNXR4403